# De Novo Triacylglycerol Biosynthesis TG(18:4(6Z,9Z,12Z,15Z)/16:1(9Z)/20:5(5Z,8Z,11Z,14Z,17Z)) (PW140483)

Organism: Mus musculus
Category: Metabolic
Propagated by homology from PW026685

## Description
A triglyceride (TG, triacylglycerol, TAG, or triacylglyceride) is an ester derived from glycerol and three fatty acids. Triglycerides are the main constituents of body fat in humans and other animals, as well as vegetable fat. They are also present in the blood to enable the bidirectional transference of adipose fat and blood glucose from the liver, and are a major component of human skin oils. (Wikipedia) De novo biosynthesis of triglycerides is also known as the phosphatidic acid pathway, and it is mainly associated with the liver and adipose tissue. All membrane-localized enzymes are coloured dark green in the image. First, dihydroxyacetone phosphate (or glycerone phosphate) from glycolysis is used by the cytosolic enzyme glycerol-3-phosphate dehydrogenase [NAD(+)] to synthesize sn-glycerol 3-phosphate. Second, the mitochondrial outer membrane enzyme glycerol-3-phosphate acyltransferase esterifies an acyl-group to the sn-1 position of sn-glycerol 3-phosphate to form 1-acyl-sn-glycerol 3-phosphate (lysophosphatidic acid or LPA). The next three steps are localized to the endoplasmic reticulum membrane. The enzyme 1-acyl-sn-glycerol-3-phosphate acyltransferase converts LPA into phosphatidic acid (1,2-diacyl-sn-glycerol 3-phosphate) by esterifying an acyl-group to the sn-2 position of the glycerol backbone. Next, magnesium-dependent phosphatidate phosphatase catalyzes the conversion of phosphatidic acid into diacylglycerol. Last, the enzyme diacylglycerol O-acyltransferase synthesizes triacylglycerol from diacylglycerol and a fatty acyl-CoA.

## Reactions among these elements
1. Dihydroxyacetone phosphate + NADH => Glycerol 3-phosphate + NAD; catalysed by Glycerol-3-phosphate dehydrogenase [NAD(+)], cytoplasmic (Gpd1)
2. Stearidonoyl-CoA + Glycerol 3-phosphate => Coenzyme A + LysoPA(18:4(6Z,9Z,12Z,15Z)/0:0); catalysed by Glycerol-3-phosphate acyltransferase (Gpam)
3. LysoPA(18:4(6Z,9Z,12Z,15Z)/0:0) + Palmitoleyl-CoA => Coenzyme A + PA(18:4(6Z,9Z,12Z,15Z)/16:1(9Z)); catalysed by 1-Acyl-sn-glycerol-3-phosphate acyltransferase
4. PA(18:4(6Z,9Z,12Z,15Z)/16:1(9Z)) + Water => DG(18:4(6Z,9Z,12Z,15Z)/16:1(9Z)/0:0) + Phosphate; catalysed by Phosphatidate phosphatase
5. DG(18:4(6Z,9Z,12Z,15Z)/16:1(9Z)/0:0) + Eicosapentaenoyl-CoA => TG(18:4(6Z,9Z,12Z,15Z)/16:1(9Z)/20:5(5Z,8Z,11Z,14Z,17Z)) + Coenzyme A; catalysed by Diacylglycerol O-acyltransferase

## Proteins
Glycerol-3-phosphate dehydrogenase [NAD(+)], cytoplasmic (Gpd1, P13707); Glycerol-3-phosphate dehydrogenase [NAD(+)], cytoplasmic (Gpd1, Q5DTS5); Glycerol-3-phosphate acyltransferase; 1-acyl-sn-glycerol-3-phosphate acyltransferase

## Genes in the diagram
Gpam, Agpat1, Lpin1, Dgat1

## Metabolites
Coenzyme A; DG(18:4(6Z,9Z,12Z,15Z)/16:1(9Z)/0:0); Dihydroxyacetone phosphate; Eicosapentaenoyl-CoA; Glycerol 3-phosphate; Hydrogen Ion; LysoPA(18:4(6Z,9Z,12Z,15Z)/0:0); NAD; NADH; PA(18:4(6Z,9Z,12Z,15Z)/16:1(9Z)); Palmitoleyl-CoA; Phosphate; Stearidonoyl-CoA; TG(18:4(6Z,9Z,12Z,15Z)/16:1(9Z)/20:5(5Z,8Z,11Z,14Z,17Z)); Water